Histidine metabolism - Rhodococcus sp. RCBS9
KEGG pathway rhrc00340
Organism: Rhodococcus sp. RCBS9 (Prokaryotes > Bacteria > Actinomycetota > Rhodococcus)
Projected from a reference pathway through KEGG orthologs, so not all of it need apply to this organism.
Only part of this genome's gene assignments is listed here.
Class: Metabolism > Amino acid metabolism

[Histidine biosynthesis, PRPP => histidine (module M00026, complete in this genome)]
Step 1: 5-Phospho-alpha-D-ribose 1-diphosphate <=> 1-(5-Phospho-D-ribosyl)-ATP. 1-(5-Phospho-D-ribosyl)-ATP + Diphosphate <=> ATP + 5-Phospho-alpha-D-ribose 1-diphosphate (R01071, EC 2.4.2.17). Catalysed by ATP phosphoribosyltransferase: hisG (P0M12_27620).
Step 2: 1-(5-Phospho-D-ribosyl)-ATP => Phosphoribosyl-AMP. Reaction R04035.
Step 3: Phosphoribosyl-AMP => 5-(5-Phospho-D-ribosylaminoformimino)-1-(5-phosphoribosyl)-imidazole-4-carboxamide. Phosphoribosyl-AMP + H2O <=> 5-(5-Phospho-D-ribosylaminoformimino)-1-(5-phosphoribosyl)-imidazole-4-carboxamide (R04037, EC 3.5.4.19). Catalysed by phosphoribosyl-AMP cyclohydrolase: hisI (P0M12_28675).
Step 4: 5-(5-Phospho-D-ribosylaminoformimino)-1-(5-phosphoribosyl)-imidazole-4-carboxamide => N-(5'-Phospho-D-1'-ribulosylformimino)-5-amino-1-(5''-phospho-D-ribosyl)-4-imidazolecarboxamide. Reaction R04640.
Step 5: N-(5'-Phospho-D-1'-ribulosylformimino)-5-amino-1-(5''-phospho-D-ribosyl)-4-imidazolecarboxamide => D-erythro-1-(Imidazol-4-yl)glycerol 3-phosphate. N-(5'-Phospho-D-1'-ribulosylformimino)-5-amino-1-(5''-phospho-D-ribosyl)-4-imidazolecarboxamide + L-Glutamine <=> D-erythro-1-(Imidazol-4-yl)glycerol 3-phosphate + 1-(5'-Phosphoribosyl)-5-amino-4-imidazolecarboxamide + L-Glutamate (R04558, EC 4.3.2.10). Catalysed by imidazole glycerol-phosphate synthase subunit HisF: hisF (P0M12_28695); imidazole glycerol-phosphate synthase subunit HisH: hisH (P0M12_28715).
Step 6: D-erythro-1-(Imidazol-4-yl)glycerol 3-phosphate => 3-(Imidazol-4-yl)-2-oxopropyl phosphate. Reaction R03457.
Step 7: 3-(Imidazol-4-yl)-2-oxopropyl phosphate <=> L-Histidinol phosphate. Reaction R03243.
Step 8: L-Histidinol phosphate => L-Histidinol. L-Histidinol phosphate + H2O <=> L-Histidinol + Orthophosphate (R03013, EC 3.1.3.15). Catalysed by histidinol-phosphatase (PHP family): P0M12_10795; histidinol-phosphatase: hisN (P0M12_23505).
Step 9: L-Histidinol => L-Histidinal. L-Histidinol + NAD+ <=> L-Histidinal + NADH + H+ (R03012, EC 1.1.1.23). Catalysed by histidinol dehydrogenase: hisD (P0M12_28740).
Step 10: L-Histidinal => L-Histidine. L-Histidinal + H2O + NAD+ <=> L-Histidine + NADH + H+ (R01163, EC 1.1.1.23). Catalysed by histidinol dehydrogenase: hisD.

[Ergothioneine biosynthesis, bacteria, histidine => ergothioneine (module M01062, partly present)]
Step 1: L-Glutamate + L-Cysteine => gamma-L-Glutamyl-L-cysteine. ATP + L-Glutamate + L-Cysteine <=> ADP + Orthophosphate + gamma-L-Glutamyl-L-cysteine (R00894, EC 6.3.2.2). Catalysed by glutamate---cysteine ligase: egtA (P0M12_03670).
Step 2: New starting compound: L-Histidine => Hercynine. Reaction R01169.
Step 3: gamma-L-Glutamyl-L-cysteine + Hercynine => gamma-L-Glutamyl-S-(hercyn-2-yl)-L-cysteine S-oxide. Hercynine + gamma-L-Glutamyl-L-cysteine + Oxygen <=> gamma-L-Glutamyl-S-(hercyn-2-yl)-L-cysteine S-oxide + H2O (R11013, EC 1.14.99.50). Catalysed by gamma-glutamyl hercynylcysteine S-oxide synthase: egtB (P0M12_03665).
Step 4: gamma-L-Glutamyl-S-(hercyn-2-yl)-L-cysteine S-oxide => S-(Hercyn-2-yl)-L-cysteine S-oxide. gamma-L-Glutamyl-S-(hercyn-2-yl)-L-cysteine S-oxide + H2O <=> S-(Hercyn-2-yl)-L-cysteine S-oxide + L-Glutamate (R11021, EC 3.5.1.118). Catalysed by gamma-glutamyl hercynylcysteine S-oxide hydrolase: egtC (P0M12_03660).
Step 5: S-(Hercyn-2-yl)-L-cysteine S-oxide => Ergothioneine. Reaction R11023.

[Further reactions]
  4-Imidazolone-5-propanoate => N-Formimino-L-glutamate. 4-Imidazolone-5-propanoate + H2O <=> N-Formimino-L-glutamate (R02288, EC 3.5.2.7). Catalysed by imidazolonepropionase: hutI (P0M12_07520).
  N-Formimino-L-glutamate => L-Glutamate. N-Formimino-L-glutamate + H2O <=> L-Glutamate + Formamide (R02285, EC 3.5.3.8). Catalysed by formiminoglutamase: hutG (P0M12_07525).

[Modules complete in this genome]
  Histidine biosynthesis, PRPP => histidine (M00026)
